One subsystem of BPE_RA8 (Devlin-Moyer/macaw), a genome-scale metabolic model of an organism or community that the file does not name: 3 reactions and 3 genes.

1. ferrochelatase;protoporphyrin ferrochelatase;deferrochelatase, EC 4.99.1.1
   ferroheme b + 2 H+ <-> Fe2+ + protoporphyrin IX  (system)
   Genes: BP2503

2. uroporphyrinogen decarboxylase;uroporphyrinogen-III decarboxylase;uroporphyrinogen III decarboxylase, EC 4.1.1.37
   4 H+ + uroporphyrinogen-III -> 4 CO2 + coproporphyrinogen III  (system)
   Genes: BP3291

3. coproporphyrinogen III oxidase;coproporphyrinogen-III oxidase, EC 1.3.3.3
   coproporphyrinogen III + oxygen + 2 H+ -> 2 CO2 + protoporphyrinogen IX + 2 H2O  (system)
   Genes: BP2310

Genes: BP2503, BP3291, BP2310

Subsystem: superpathway of heme b biosynthesis from uroporphyrinogen-III